filtered-Reactions.tbl (DriesClose/Validation-PaRMMoSaHN): phosphatidylcholine biosynthesis I
Organism: an organism or community that the file does not name
4 reactions and 1 gene.

- CDPcholine + 1,2-Diacyl-sn-glycerol => H+ + CMP + Lecithin in the cytosol. CDP-choline:1,2-diacyl-sn-glycerol cholinephosphotransferase (EC 2.7.8.2, 2.7.8.16), encoded by HFBJIN_07560.
- CDPcholine + 1-Alkyl-2-acetyl-sn-glycerol <=> H+ + CMP + 2-Acetyl-1-alkyl-sn-glycero-3-phosphocholine in the cytosol. CDP-choline:1-alkyl-2-acetylglycerol cholinephosphotransferase (EC 2.7.8.2, 2.7.8.16), encoded by HFBJIN_07560.
- 1,2-Diacyl-sn-glycerol + CMP-2-trimethylaminoethylphosphonate <=> H+ + CMP + Diacylglyceryl-2-trimethylaminoethylphosphonate in the cytosol. CMP-N-trimethyl-2-aminoethylphosphonate:1,2-diacylglycerol cholinephosphotransferase (EC 2.7.8.2, 2.7.8.16), encoded by HFBJIN_07560.
- CDPcholine + 1-Alkyl-2-acylglycerol <=> H+ + CMP + 1-Radyl-2-acyl-sn-glycero-3-phosphocholine in the cytosol. rxn07266 (EC 2.7.8.2, 2.7.8.16), encoded by HFBJIN_07560.